Glutathione metabolism - Salmonella enterica subsp. enterica serovar Typhimurium 14028S
KEGG pathway seo00480
Organism: Salmonella enterica subsp. enterica serovar Typhimurium 14028S (Prokaryotes > Bacteria > Enterobacteria > Salmonella)
Projected from a reference pathway through KEGG orthologs, so not all of it need apply to this organism.
Class: Metabolism > Metabolism of other amino acids

[Glutathione biosynthesis, glutamate => glutathione (module M00118, complete in this genome)]
1. L-Glutamate => gamma-L-Glutamyl-L-cysteine. ATP + L-Glutamate + L-Cysteine <=> ADP + Orthophosphate + gamma-L-Glutamyl-L-cysteine (R00894, EC 6.3.2.2). Catalysed by glutamate---cysteine ligase: gshA (STM14_3403); glutamate---cysteine ligase / carboxylate-amine ligase: ybdK (STM14_0680).
2. gamma-L-Glutamyl-L-cysteine => Glutathione. ATP + gamma-L-Glutamyl-L-cysteine + Glycine <=> ADP + Orthophosphate + Glutathione (R00497, EC 6.3.2.3). Catalysed by glutathione synthase: gshB (STM14_3739).

[Further reactions]
  5-Oxoproline => L-Glutamate. ATP + 5-Oxoproline + 2 H2O <=> ADP + Orthophosphate + L-Glutamate (R00251, EC 3.5.2.9). Catalysed by 5-oxoprolinase (ATP-hydrolysing) subunit A: ybgL (STM14_0833); 5-oxoprolinase (ATP-hydrolysing) subunit B: ybgJ (STM14_0831); 5-oxoprolinase (ATP-hydrolysing) subunit C: ybgK (STM14_0832).
  NADPH + Glutathione disulfide => NADP+ + Glutathione. 2 Glutathione + NADP+ <=> Glutathione disulfide + NADPH + H+ (R00115, EC 1.8.1.7). Catalysed by glutathione reductase (NADPH): gor (STM14_4327).
  Glutathione => Glutathione disulfide. Hydrogen peroxide + 2 Glutathione <=> Glutathione disulfide + 2 H2O (R00274, EC 1.11.1.9). Catalysed by glutathione peroxidase: btuE (STM14_1628).
  Glutathione => Cys-Gly + L-Glutamate. Glutathione + H2O <=> Cys-Gly + L-Glutamate (R00494, EC 3.4.19.13). Catalysed by gamma-glutamyltranspeptidase / glutathione hydrolase: ggt (STM14_4276).
  Cys-Gly => Glycine + L-Cysteine. Cys-Gly + H2O <=> L-Cysteine + Glycine (R00899, EC 3.4.11.1, 3.4.11.2, 3.4.11.23, 3.4.13.-). Catalysed by leucyl aminopeptidase: pepA (STM14_5373); aminopeptidase N: pepN (STM14_1199); dipeptidase D: pepD (STM14_0372); PepB aminopeptidase: pepB (STM14_3111).
  Glutathione + L-Amino acid => (5-L-Glutamyl)-L-amino acid + Cys-Gly. Glutathione + L-Amino acid <=> Cys-Gly + (5-L-Glutamyl)-L-amino acid (R01262, EC 2.3.2.2). Catalysed by gamma-glutamyltranspeptidase / glutathione hydrolase: ggt.
  Spermidine + Glutathione => Glutathionylspermidine. ATP + Glutathione + Spermidine <=> ADP + Orthophosphate + Glutathionylspermidine (R01917, EC 6.3.1.8). Catalysed by glutathionylspermidine amidase/synthetase: gsp (STM14_3802).
  Glutathionylspermidine => Spermidine + Glutathione. Glutathionylspermidine + H2O <=> Glutathione + Spermidine (R01918, EC 3.5.1.78). Catalysed by glutathionylspermidine amidase/synthetase: gsp.
  RX + Glutathione => R-S-Glutathione. RX + Glutathione <=> Halide + R-S-Glutathione (R03522, EC 2.5.1.18). Catalysed by glutathione S-transferase: gst (STM14_1749), STM14_5130, yliJ (STM14_1012), yfcF (STM14_2894).
  R-S-Glutathione => R-S-Cysteinylglycine + L-Glutamate. R-S-Glutathione + H2O <=> R-S-Cysteinylglycine + L-Glutamate (R03916, EC 2.3.2.2). Catalysed by gamma-glutamyltranspeptidase / glutathione hydrolase: ggt.
  R-S-Cysteinylglycine => S-Substituted L-cysteine + Glycine. R-S-Cysteinylglycine + H2O <=> S-Substituted L-cysteine + Glycine (R04951, EC 3.4.11.1, 3.4.11.2, 3.4.11.23, 3.4.13.-). Catalysed by leucyl aminopeptidase: pepA; aminopeptidase N: pepN; dipeptidase D: pepD; PepB aminopeptidase: pepB.
  NADP+ => NADPH. Isocitrate + NADP+ <=> 2-Oxoglutarate + CO2 + NADPH + H+ (R00267, EC 1.1.1.42). Catalysed by isocitrate dehydrogenase: icdA (STM14_1416), STM14_1485.
  NADP+ => NADPH. 6-Phospho-D-gluconate + NADP+ <=> D-Ribulose 5-phosphate + CO2 + NADPH + H+ (R01528, EC 1.1.1.44). Catalysed by 6-phosphogluconate dehydrogenase: gnd (STM14_2575).
  NADP+ => NADPH. beta-D-Glucose 6-phosphate + NADP+ <=> D-Glucono-1,5-lactone 6-phosphate + NADPH + H+ (R02736, EC 1.1.1.363, 1.1.1.49). Catalysed by glucose-6-phosphate 1-dehydrogenase: zwf (STM14_2292).
  L-Ornithine => Putrescine. L-Ornithine <=> Putrescine + CO2 (R00670, EC 4.1.1.17). Catalysed by ornithine decarboxylase: speF (STM14_0818), speC (STM14_3761).
  Putrescine => Spermidine. S-Adenosylmethioninamine + Putrescine <=> 5'-Methylthioadenosine + Spermidine (R01920, EC 2.5.1.16). Catalysed by spermidine synthase: speE (STM14_0198).
  Cadaverine => Aminopropylcadaverine. S-Adenosylmethioninamine + Cadaverine <=> 5'-Methylthioadenosine + Aminopropylcadaverine (R08359, EC 2.5.1.16). Catalysed by spermidine synthase: speE.

[Modules complete in this genome]
  Glutathione biosynthesis, glutamate => glutathione (M00118)
